Pathway: Fatty acid metabolism - Staphylococcus sp. NRL 16/872
KEGG pathway staz01212
Organism: Staphylococcus sp. NRL 16/872 (Prokaryotes > Bacteria > Bacilli > Staphylococcus)
Projected from a reference pathway through KEGG orthologs, so not all of it need apply to this organism.
Only part of this genome's gene assignments is listed here.
Class: Pathway map

[Reactions]
Acetyl-[acyl-carrier protein] + Malonyl-[acyl-carrier protein] => Acetoacetyl-[acp]. Acetyl-[acyl-carrier protein] + Malonyl-[acyl-carrier protein] <=> Acetoacetyl-[acp] + CO2 + Acyl-carrier protein (R04355, EC 2.3.1.179). Catalysed by 3-oxoacyl-[acyl-carrier-protein] synthase II: fabF (MT340_009510).
But-2-enoyl-[acyl-carrier protein] => Butyryl-[acp]. Butyryl-[acp] + NAD+ <=> But-2-enoyl-[acyl-carrier protein] + NADH + H+ (R04429, EC 1.3.1.9). Catalysed by enoyl-[acyl-carrier protein] reductase I: fabI (MT340_009370).
But-2-enoyl-[acyl-carrier protein] => Butyryl-[acp]. Butyryl-[acp] + NADP+ <=> But-2-enoyl-[acyl-carrier protein] + NADPH + H+ (R04430, EC 1.3.1.10). Catalysed by enoyl-[acyl-carrier protein] reductase I: fabI.
Butyryl-[acp] + Malonyl-[acyl-carrier protein] => 3-Oxohexanoyl-[acp]. Butyryl-[acp] + Malonyl-[acyl-carrier protein] <=> 3-Oxohexanoyl-[acp] + CO2 + Acyl-carrier protein (R04952, EC 2.3.1.179). Catalysed by 3-oxoacyl-[acyl-carrier-protein] synthase II: fabF.
trans-Hex-2-enoyl-[acp] => Hexanoyl-[acp]. Hexanoyl-[acp] + NAD+ <=> trans-Hex-2-enoyl-[acp] + NADH + H+ (R04955, EC 1.3.1.9). Catalysed by enoyl-[acyl-carrier protein] reductase I: fabI.
trans-Hex-2-enoyl-[acp] => Hexanoyl-[acp]. Hexanoyl-[acp] + NADP+ <=> trans-Hex-2-enoyl-[acp] + NADPH + H+ (R04956, EC 1.3.1.10). Catalysed by enoyl-[acyl-carrier protein] reductase I: fabI.
Hexanoyl-[acp] + Malonyl-[acyl-carrier protein] => 3-Oxooctanoyl-[acp]. Hexanoyl-[acp] + Malonyl-[acyl-carrier protein] <=> 3-Oxooctanoyl-[acp] + CO2 + Acyl-carrier protein (R04957, EC 2.3.1.179). Catalysed by 3-oxoacyl-[acyl-carrier-protein] synthase II: fabF.
trans-Oct-2-enoyl-[acp] => Octanoyl-[acp]. Octanoyl-[acp] + NAD+ <=> trans-Oct-2-enoyl-[acp] + NADH + H+ (R04958, EC 1.3.1.9). Catalysed by enoyl-[acyl-carrier protein] reductase I: fabI.
trans-Oct-2-enoyl-[acp] => Octanoyl-[acp]. Octanoyl-[acp] + NADP+ <=> trans-Oct-2-enoyl-[acp] + NADPH + H+ (R04959, EC 1.3.1.10). Catalysed by enoyl-[acyl-carrier protein] reductase I: fabI.
Octanoyl-[acp] + Malonyl-[acyl-carrier protein] => 3-Oxodecanoyl-[acp]. Octanoyl-[acp] + Malonyl-[acyl-carrier protein] <=> 3-Oxodecanoyl-[acp] + CO2 + Acyl-carrier protein (R04960, EC 2.3.1.179). Catalysed by 3-oxoacyl-[acyl-carrier-protein] synthase II: fabF.
trans-Dec-2-enoyl-[acp] => Decanoyl-[acp]. Decanoyl-[acp] + NAD+ <=> trans-Dec-2-enoyl-[acp] + NADH + H+ (R04961, EC 1.3.1.9). Catalysed by enoyl-[acyl-carrier protein] reductase I: fabI.
trans-Dec-2-enoyl-[acp] => Decanoyl-[acp]. Decanoyl-[acp] + NADP+ <=> trans-Dec-2-enoyl-[acp] + NADPH + H+ (R04962, EC 1.3.1.10). Catalysed by enoyl-[acyl-carrier protein] reductase I: fabI.
Decanoyl-[acp] + Malonyl-[acyl-carrier protein] => 3-Oxododecanoyl-[acp]. Decanoyl-[acp] + Malonyl-[acyl-carrier protein] <=> 3-Oxododecanoyl-[acp] + CO2 + Acyl-carrier protein (R04963, EC 2.3.1.179). Catalysed by 3-oxoacyl-[acyl-carrier-protein] synthase II: fabF.
trans-Dodec-2-enoyl-[acp] => Dodecanoyl-[acyl-carrier protein]. Dodecanoyl-[acyl-carrier protein] + NAD+ <=> trans-Dodec-2-enoyl-[acp] + NADH + H+ (R04724, EC 1.3.1.9). Catalysed by enoyl-[acyl-carrier protein] reductase I: fabI.
trans-Dodec-2-enoyl-[acp] => Dodecanoyl-[acyl-carrier protein]. Dodecanoyl-[acyl-carrier protein] + NADP+ <=> trans-Dodec-2-enoyl-[acp] + NADPH + H+ (R04725, EC 1.3.1.10). Catalysed by enoyl-[acyl-carrier protein] reductase I: fabI.
Dodecanoyl-[acyl-carrier protein] + Malonyl-[acyl-carrier protein] => 3-Oxotetradecanoyl-[acp]. Dodecanoyl-[acyl-carrier protein] + Malonyl-[acyl-carrier protein] <=> 3-Oxotetradecanoyl-[acp] + CO2 + Acyl-carrier protein (R04726, EC 2.3.1.179). Catalysed by 3-oxoacyl-[acyl-carrier-protein] synthase II: fabF.
trans-Tetradec-2-enoyl-[acp] => Tetradecanoyl-[acp]. Tetradecanoyl-[acp] + NAD+ <=> trans-Tetradec-2-enoyl-[acp] + NADH + H+ (R04966, EC 1.3.1.9). Catalysed by enoyl-[acyl-carrier protein] reductase I: fabI.
trans-Tetradec-2-enoyl-[acp] => Tetradecanoyl-[acp]. Tetradecanoyl-[acp] + NADP+ <=> trans-Tetradec-2-enoyl-[acp] + NADPH + H+ (R04967, EC 1.3.1.10). Catalysed by enoyl-[acyl-carrier protein] reductase I: fabI.
Tetradecanoyl-[acp] + Malonyl-[acyl-carrier protein] => 3-Oxohexadecanoyl-[acp]. Tetradecanoyl-[acp] + Malonyl-[acyl-carrier protein] <=> 3-Oxohexadecanoyl-[acp] + CO2 + Acyl-carrier protein (R04968, EC 2.3.1.179). Catalysed by 3-oxoacyl-[acyl-carrier-protein] synthase II: fabF.
trans-Hexadec-2-enoyl-[acp] => Hexadecanoyl-[acp]. Hexadecanoyl-[acp] + NAD+ <=> trans-Hexadec-2-enoyl-[acp] + NADH + H+ (R04969, EC 1.3.1.9). Catalysed by enoyl-[acyl-carrier protein] reductase I: fabI.
trans-Hexadec-2-enoyl-[acp] => Hexadecanoyl-[acp]. Hexadecanoyl-[acp] + NADP+ <=> trans-Hexadec-2-enoyl-[acp] + NADPH + H+ (R04970, EC 1.3.1.10). Catalysed by enoyl-[acyl-carrier protein] reductase I: fabI.
Acetyl-CoA => Malonyl-CoA. ATP + Acetyl-CoA + HCO3- <=> ADP + Orthophosphate + Malonyl-CoA (R00742, EC 6.4.1.2). Catalysed by acetyl-CoA carboxylase carboxyl transferase subunit beta: accD (MT340_005990).
Hexadecanoyl-[acp] => 3-Oxostearoyl-[acp]. Hexadecanoyl-[acp] + Malonyl-[acyl-carrier protein] <=> 3-Oxostearoyl-[acp] + Acyl-carrier protein + CO2 (R07762, EC 2.3.1.179). Catalysed by 3-oxoacyl-[acyl-carrier-protein] synthase II: fabF.
(2E)-Octadecenoyl-[acp] => Octadecanoyl-[acyl-carrier protein]. (2E)-Octadecenoyl-[acp] + NADH + H+ <=> Octadecanoyl-[acyl-carrier protein] + NAD+ (R07765, EC 1.3.1.9). Catalysed by enoyl-[acyl-carrier protein] reductase I: fabI.
